One subsystem of bin27.mdl (vicru93/Community-scale-metabolic-modelling-in-AD), a genome-scale metabolic model of an organism or community that the file does not name: 12 reactions and 18 genes.
The model file names no subsystems; reactions are grouped by the subsystem or pathway that their identifiers have in BiGG, VMH, KEGG or MetaCyc, so a group may be only a fragment of its pathway.

1. L-aspartate-4-semialdehyde hydro-lyase [adding pyruvate and cyclizing; (2S,4S)-4-hydroxy-2,3,4,5-tetrahydrodipicolinate-forming], EC 4.3.3.7
   Pyruvate + L-Aspartate4-semialdehyde → H2O + H+ + (2S,4S)-4-Hydroxy-2,3,4,5-tetrahydrodipicolinate  (cytosol)
   Genes: bin27.fa_assembly.RAST.CDS.1297 and bin27.fa_assembly.RAST.CDS.1297_mRNA
   KEGG R10147; MetaNetX MNXR113514

2. 2,3,4,5-Tetrahydrodipicolinate:NADP+ oxidoreductase, EC 1.3.1.26
   NADPH + H+ + Dihydrodipicolinate → NADP + tetrahydrodipicolinate  (cytosol)
   Rhea 35334; KEGG R04199; MetaNetX MNXR139260, MNXR142020

3. Acetyl-CoA:L-2,3,4,5-tetrahydrodipicolinate N2-acetyltransferase, EC 2.3.1.89
   H2O + Acetyl-CoA + tetrahydrodipicolinate → CoA + L-2-Acetamido-6-oxopimelate  (cytosol)
   Rhea 13086, 13088; KEGG R04364; MetaNetX MNXR95864, MNXR138054

4. Acetyl-L,L-diaminopimelate aminotransferase, EC 2.6.1.-
   L-2-Acetamido-6-oxopimelate + L-Glutamate → N-acetyl-LL-2,6-diaminopimelate + 2-Oxoglutarate  (cytosol)
   Rhea 25317, 25318; KEGG R04467; MetaNetX MNXR95434

5. LL-2,6-diaminoheptanedioate:2-oxoglutarate aminotransferase, EC 2.6.1.83
   2-Oxoglutarate + LL-2,6-Diaminopimelate → H2O + L-Glutamate + H+ + tetrahydrodipicolinate  (cytosol)
   Genes: bin27.fa_assembly.RAST.CDS.2050 and bin27.fa_assembly.RAST.CDS.579
   Rhea 23991; KEGG R07613; MetaNetX MNXR97144, MNXR138205

6. N6-Acetyl-LL-2,6-diaminoheptanedioate amidohydrolase, EC 3.5.1.47
   H2O + N-acetyl-LL-2,6-diaminopimelate → Acetate + LL-2,6-Diaminopimelate  (cytosol)
   Rhea 20406, 20408; KEGG R02733; MetaNetX MNXR97140

7. LL-2,6-Diaminoheptanedioate 2-epimerase, EC 5.1.1.7
   LL-2,6-Diaminopimelate ⇌ meso-2,6-Diaminopimelate  (cytosol)
   Genes: bin27.fa_assembly.RAST.CDS.578_mRNA and bin27.fa_assembly.RAST.CDS.578
   Rhea 15396; KEGG R02735; MetaNetX MNXR97143

8. UDP-N-acetylmuramoyl-L-alanyl-D-glutamate:(L)-meso-2,6-diaminoheptanedioate gamma-ligase (ADP-forming), EC 6.3.2.13
   ATP + meso-2,6-Diaminopimelate + UDP-N-acetylmuramoyl-L-alanyl-D-glutamate → ADP + Phosphate + H+ + UDP-N-acetylmuramoyl-L-alanyl-D-gamma-glutamyl-meso-2-6-diaminopimelate  (cytosol)
   Genes: (bin27.fa_assembly.RAST.CDS.1586 and bin27.fa_assembly.RAST.CDS.1586_mRNA) or (bin27.fa_assembly.RAST.CDS.291_mRNA and bin27.fa_assembly.RAST.CDS.291)
   Rhea 23679, 23677; KEGG R02788; MetaNetX MNXR107722, MNXR138890

9. UDP-N-acetylmuramoyl-L-alanyl-D-glutamyl-meso-2,6-diaminoheptanedioate:D-alanyl-D-alanine ligase(ADP-forming), EC 6.3.2.10, 6.3.2.15
   ATP + Ala-Ala + UDP-N-acetylmuramoyl-L-alanyl-D-gamma-glutamyl-meso-2-6-diaminopimelate → ADP + Phosphate + H+ + UDP-N-acetylmuramoyl-L-alanyl-D-glutamyl-6-carboxy-L-lysyl-D-alanyl- D-alanine  (cytosol)
   Genes: (bin27.fa_assembly.RAST.CDS.429 and bin27.fa_assembly.RAST.CDS.429_mRNA) or (bin27.fa_assembly.RAST.CDS.290_mRNA and bin27.fa_assembly.RAST.CDS.290)
   Rhea 28375, 28377; KEGG R04617; MetaNetX MNXR139294

10. meso-2,6-diaminoheptanedioate:NADP+ oxidoreductase (deaminating), EC 1.4.1.16
   H2O + NADP + meso-2,6-Diaminopimelate ⇌ NADPH + NH3 + H+ + L-2-Amino-6-oxopimelate  (cytosol)
   Genes: bin27.fa_assembly.RAST.CDS.509 and bin27.fa_assembly.RAST.CDS.509_mRNA
   Rhea 13564; KEGG R02755; MetaNetX MNXR107706

11. rxn03012, EC 3.5.99.-
   L-2-Amino-6-oxopimelate → H2O + H+ + tetrahydrodipicolinate  (cytosol)
   Rhea 24800, 24798; KEGG R04336; MetaNetX MNXR108820, MNXR139271

12. meso-2,6-diaminoheptanedioate carboxy-lyase (L-lysine-forming), EC 4.1.1.20
   H+ + meso-2,6-Diaminopimelate → CO2 + L-Lysine  (cytosol)
   Genes: bin27.fa_assembly.RAST.CDS.112_mRNA and bin27.fa_assembly.RAST.CDS.112
   Rhea 15104, 15102; KEGG R00451; MetaNetX MNXR97141

Genes: bin27.fa_assembly.RAST.CDS.578_mRNA, bin27.fa_assembly.RAST.CDS.578, bin27.fa_assembly.RAST.CDS.1586, bin27.fa_assembly.RAST.CDS.1586_mRNA, bin27.fa_assembly.RAST.CDS.291_mRNA, bin27.fa_assembly.RAST.CDS.291, bin27.fa_assembly.RAST.CDS.509, bin27.fa_assembly.RAST.CDS.509_mRNA, bin27.fa_assembly.RAST.CDS.112_mRNA, bin27.fa_assembly.RAST.CDS.112, bin27.fa_assembly.RAST.CDS.2050, bin27.fa_assembly.RAST.CDS.579, bin27.fa_assembly.RAST.CDS.429, bin27.fa_assembly.RAST.CDS.429_mRNA, bin27.fa_assembly.RAST.CDS.290_mRNA, bin27.fa_assembly.RAST.CDS.290, bin27.fa_assembly.RAST.CDS.1297, bin27.fa_assembly.RAST.CDS.1297_mRNA

Subsystem: Lysine biosynthesis